525328.13 (emmamglass/bacterialvaginosis_interactions): Terpenoid backbone biosynthesis
Organism: Lactobacillus iners DSM 13335
11 reactions and 9 genes.
The model file names no subsystems; reactions are grouped by the subsystem or pathway that their identifiers have in BiGG, VMH, KEGG or MetaCyc, so a group may be only a fragment of its pathway.
Gene identifiers with a prefix, such as lhe:lhv_0662, appear to be sequence matches in KEGG and can belong to other species.

- 2 NAD + CoA + Mevalonic acid <-> 2 NADH + HMG-CoA + 2 H+ in the cytosol. Hydroxymethylglutaryl-Coa Reductase (EC 1.1.1.88), encoded by lhe:lhv_0662.
- 2-C-methyl-D-erythritol2-4-cyclodiphosphate + 2 Reducedferredoxin + 2 H+ <-> 1-Hydroxy-2-methyl-2-butenyl 4-diphosphate + 2 Oxidizedferredoxin + H2O in the cytosol. (E)-4-hydroxy-3-methylbut-2-en-1-yl-diphosphate:oxidized ferredoxin (EC 1.17.7.1), encoded by azz:DEW08_08080.
- NADH + H+ + 1-Hydroxy-2-methyl-2-butenyl 4-diphosphate -> DMAPP + H2O + NAD in the cytosol. (E)-4-hydroxy-3-methylbut-2-en-1-yl diphosphate reductase (EC 1.17.1.2), encoded by mtho:MOTHE_c13140.
- Isopentenyldiphosphate <-> DMAPP in the cytosol. Isopentenylpyrophosphate Isomerase (EC 5.3.3.2), encoded by piv:NCTC13079_01562 or lpw:LpgJCM5343_09130.
- Isopentenyldiphosphate + DMAPP -> PPi + H+ + Geranyldiphosphate in the cytosol. (2E,6E)-farnesyl diphosphate synthetase (EC 2.5.1.1), encoded by ljo:LJ_1547.
- Geranyldiphosphate + Isopentenyldiphosphate -> Farnesyldiphosphate + PPi + H+ in the cytosol. (2E,6E)-farnesyl diphosphate synthase (EC 2.5.1.10), encoded by ljo:LJ_1547.
- Isopentenyldiphosphate + Farnesyldiphosphate -> Geranylgeranyl diphosphate + PPi + H+ in the cytosol. Trans,Trans-Farnesyl-Diphosphate:Isopentenyl-Diphosphate Farnesyltranstransferase (EC 2.5.1.29), encoded by ljo:LJ_1547.
- NADPH + H+ + 1-Hydroxy-2-methyl-2-butenyl 4-diphosphate -> Isopentenyldiphosphate + H2O + NADP in the cytosol. (E)-4-hydroxy-3-methylbut-2-en-1-yl diphosphate reductase (EC 1.17.1.2), encoded by mtho:MOTHE_c13140.
- trans,trans,cis-Geranylgeranyl diphosphate + 7 Isopentenyldiphosphate -> 7 PPi + 7 H+ + Bactoprenyl diphosphate in the cytosol. Di-Trans,Poly-Cis-Decaprenyl-Diphosphate:Isopentenyl-Diphosphate (EC 2.5.1.31), encoded by ljo:LJ_1496.
- 5-phosphomevalonate + ATP + H+ <-> 5-diphosphomevalonate + ADP in the cytosol. Atp:(R)-5-Phosphomevalonate Phosphotransferase (EC 2.7.4.2), encoded by ljo:LJ_1207.
- 5-diphosphomevalonate + ATP -> Isopentenyldiphosphate + ADP + Phosphate + CO2 in the cytosol. Atp:(R)-5-Diphosphomevalonate Carboxy-Lyase (Adding Atp; Isopentenyl-Diphosphate-Forming) (EC 4.1.1.33), encoded by ljf:FI9785_974.